AGORA2 Paenisporosarcina sp HGH0030: Urea cycle
Organism: Paenisporosarcina sp HGH0030
5 reactions and 4 genes.
Reactions are grouped by the subsystem they have in other AGORA2 strains.

- N(2)-acetyl-L-ornithine + H2O ⇌ Acetate + Ornithine in the cytoplasm. Acetylornithine deacetylase, reversible (EC 3.5.1.14, 3.5.1.16), encoded by HMPREF1210_RS13595.
- Carbamoyl phosphate + Ornithine ⇌ L-citrulline + H+ + phosphate in the cytoplasm. ornithine carbamoyltransferase (EC 2.1.3.3), encoded by HMPREF1210_RS00975.
- L-arginine + H2O → Ornithine + Urea in the cytoplasm. Arginase (EC 3.5.3.1), encoded by HMPREF1210_RS14735.
- L-Glutamate 5-semialdehyde → 1-Pyrroline-5-carboxylate + H2O + H+ in the cytoplasm. L-Glutamate 5-Semialdehyde Dehydratase (Spontaneous), no gene assigned.
- S-Adenosylmethioninamine + Putrescine → 5-Methylthioadenosine + H+ + Spermidine in the cytoplasm. Spermidine Synthase (EC 2.5.1.16), encoded by HMPREF1210_RS08810.